Path2Models BMID000000140875: Lysine biosynthesis
Organism: Aeromonas salmonicida (strain A449)
14 reactions and 15 genes.
The model assigns no subsystems; reactions are grouped by the KEGG pathway of their KEGG reaction, so a group may be only a fragment of its pathway. Arrows are two-way because the pipeline did not curate directions.

reaction | equation | compartment | EC | gene rule | PMID
ATP:L-aspartate 4-phosphotransferase | ATP + L-aspartate(1-) <-> 4-phosphonato-L-aspartic acid(2-) + ADP | intracellular | 2.7.2.4 | ASA_2578 or ASA_3040 or ASA_3796 or ASA_3812 | -
L-Aspartate-4-semialdehyde:NADP+ oxidoreductase (phosphorylating) | H(+) + 4-phosphonato-L-aspartic acid(2-) + NADPH <-> L-aspartate 4-semialdehyde + NADP(+) + phosphate | intracellular | 1.2.1.11 | ASA_2349 | -
L-Homoserine:NAD+ oxidoreductase | H(+) + NADH(2-) + L-aspartate 4-semialdehyde <-> L-homoserine zwitterion + NAD(+) | intracellular | 1.1.1.3 | ASA_3040 or ASA_3796 | -
L-homoserine:NADP+ oxidoreductase | H(+) + L-aspartate 4-semialdehyde + NADPH <-> L-homoserine zwitterion + NADP(+) | intracellular | 1.1.1.3 | ASA_3040 or ASA_3796 | -
2,3,4,5-Tetrahydrodipicolinate:NADP+ oxidoreductase | H(+) + NADPH + (S)-2,3-dihydrodipicolinate <-> (S)-2,3,4,5-tetrahydrodipicolinate(2-) + NADP(+) | intracellular | 1.3.1.26 | ASA_1647 | -
2,3,4,5-Tetrahydrodipicolinate:NAD+ oxidoreductase | H(+) + NADH(2-) + (S)-2,3-dihydrodipicolinate <-> (S)-2,3,4,5-tetrahydrodipicolinate(2-) + NAD(+) | intracellular | 1.3.1.26 | ASA_1647 | -
Succinyl-CoA:2,3,4,5-tetrahydropyridine-2,6-dicarboxylate N-succinyltransferase | H2O + (S)-2,3,4,5-tetrahydrodipicolinate(2-) + succinyl-CoA(5-) <-> CoA + L-2-succinylamino-6-oxoheptanedioate(3-) | intracellular | 2.3.1.117 | ASA_3164 | -
N-Succinyl-L-2,6-diaminoheptanedioate:2-oxoglutarate amino-transferase | L-2-succinylamino-6-oxoheptanedioate(3-) + L-glutamate <-> N-(3-carboxylatopropionyl)-LL-2,6-diaminopimelate(2-) + 2-oxoglutarate | intracellular | 2.6.1.17 | ASA_1134 | -
N-Succinyl-LL-2,6-diaminoheptanedioate amidohydrolase | succinate(2-) + (2S,6S)-2,6-diaminopimelic acid dizwitterion <-> N-(3-carboxylatopropionyl)-LL-2,6-diaminopimelate(2-) + H2O | intracellular | 3.5.1.18 | ASA_2887 | -
L-aspartate-4-semialdehyde hydro-lyase [adding pyruvate and cyclizing; (2S,4S)-4-hydroxy-2,3,4,5-tetrahydrodipicolinate-forming] | pyruvate + L-aspartate 4-semialdehyde <-> H(+) + H2O + (4S)-4-hydroxy-2,3,4,5-tetrahydro-(2S)-dipicolinate | intracellular | 4.3.3.-, 4.3.3.7 | ASA_0499 or ASA_3396 | -
UDP-N-acetylmuramoyl-L-alanyl-D-glutamyl-meso-2,6-diaminoheptanedioate:D-alanyl-D-alanine ligase(ADP-forming) | H(+) + UDP-N-acetylmuramoyl-L-alanyl-D-glutamyl-6-carboxy-L-lysyl-D-alanyl-D-alanine + ADP + phosphate <-> UDP-N-acetylmuramoyl-L-alanyl-D-gamma-glutamyl-meso-2,6-diaminoheptanedioate(4-) + ATP + D-alanyl-D-alanine | intracellular | 6.3.2.10, 6.3.2.15 | ASA_0394 | -
UDP-N-acetylmuramoyl-L-alanyl-D-glutamate:(L)-meso-2,6-diaminoheptanedioate gamma-ligase (ADP-forming) | H(+) + UDP-N-acetylmuramoyl-L-alanyl-D-gamma-glutamyl-meso-2,6-diaminoheptanedioate(4-) + ADP + phosphate <-> ATP + meso-2,6-diaminopimelic acid dizwitterion + UDP-N-acetylmuramoyl-L-alanyl-D-glutamate(4-) | intracellular | 6.3.2.13 | ASA_0393 | -
LL-2,6-Diaminoheptanedioate 2-epimerase | (2S,6S)-2,6-diaminopimelic acid dizwitterion <-> meso-2,6-diaminopimelic acid dizwitterion | intracellular | 5.1.1.7 | ASA_3680 | -
meso-2,6-diaminoheptanedioate carboxy-lyase (L-lysine-forming) | H(+) + meso-2,6-diaminopimelic acid dizwitterion <-> CO(2) + L-lysinium(1+) | intracellular | 4.1.1.20 | ASA_3679 | -